One subsystem of gapfilled_cpd00067_c0 (C-CoMP-STC/GEM-mit1002), a genome-scale metabolic model of an organism or community that the file does not name: 4 reactions and 2 genes.
The model file names no subsystems; reactions are grouped by the subsystem or pathway that their identifiers have in BiGG, VMH, KEGG or MetaCyc, so a group may be only a fragment of its pathway.

1. Homogentisate:oxygen 1,2-oxidoreductase (decyclizing), EC 1.13.11.5
   O2 + Homogentisate -> H+ + 4-Maleylacetoacetate  (cytosol)
   Genes: 1491

2. 4-Maleylacetoacetate cis-trans-isomerase, EC 5.2.1.2
   4-Maleylacetoacetate <-> Fumarylacetoacetate  (cytosol)

3. 4-fumarylacetoacetate fumarylhydrolase, EC 3.7.1.2
   H+ + Fumarate + Acetoacetate <-> H2O + Fumarylacetoacetate  (cytosol)
   Genes: 1117

4. 4-hydroxyphenylpyruvate carboxy-lyase, EC 4.1.1.80
   H+ + p-hydroxyphenylpyruvate -> CO2 + 4-Hydroxyphenylacetaldehyde  (cytosol)

Subsystem: Tyrosine metabolism